Folate Metabolism in an organism or community that the file does not name
Subsystem of E. coli iJR904 (bioasp/meneco-pp), a genome-scale metabolic model of an organism or community that the file does not name. It holds 5 reactions.
The model file names no subsystems; reactions are grouped by the subsystem or pathway that their identifiers have in BiGG, VMH, KEGG or MetaCyc, so a group may be only a fragment of its pathway.

1. Glycolaldehyde dehydrogenase (GCALDD), EC 1.2.1.21
   Glycolaldehyde + H2O + NAD+ → 2 H+ + Glycolate C2H3O3 + NADH  (cytosol)

2. Formyltetrahydrofolate deformylase (FTHFD), EC 3.5.1.10
   10-Formyltetrahydrofolate + H2O → H+ + 5,6,7,8-Tetrahydrofolate + Formate  (cytosol)

3. Glycine Cleavage System (GLYCL), EC 1.4.4.2, 1.8.1.4, 2.1.2.10
   Glycine + NAD+ + 5,6,7,8-Tetrahydrofolate → CO2 + 5,10-Methylenetetrahydrofolate + Ammonium + NADH  (cytosol)

4. Methylenetetrahydrofolate dehydrogenase (NADP) (MTHFD), EC 1.5.1.5
   5,10-Methylenetetrahydrofolate + NADP+ ⇌ 5,10-Methenyltetrahydrofolate + NADPH  (cytosol)

5. Methenyltetrahydrofolate cyclohydrolase (MTHFC), EC 1.5.1.15, 3.5.4.9
   H2O + 5,10-Methenyltetrahydrofolate ⇌ 10-Formyltetrahydrofolate + H+  (cytosol)